AGORA2 Varibaculum cambriense DSM 15806, a genome-scale metabolic model of Varibaculum cambriense DSM 15806: subsystems with one or two reactions

Purine catabolism
- 5-amino-1-(5-phospho-D-ribosyl)imidazole-4-carboxylate + H+ -> 5-amino-1-(5-phospho-D-ribosyl)imidazole + CO2 in the cytosol. 5aizc decarboxylase (EC 4.1.1.21), encoded by (unknown gene and g.207318.CDS.1315) or g.207318.CDS.1315.
- Diphosphate + Xanthosine 5-phosphate <-> 5-Phospho-alpha-D-ribose 1-diphosphate + Xanthine in the cytosol. Xanthine phosphoribosyltransferase, reversible (EC 2.4.2.22, 2.4.2.8), encoded by g.207318.CDS.746 or g.207318.CDS.853.

Butanoate metabolism
- (R)-3-hydroxybutyrate + NAD+ <-> Acetoacetate + H+ + NADH in the cytosol. (R)-3-Hydroxybutanoate:NAD+ oxidoreductase (EC 1.1.1.30), encoded by g.207318.CDS.1633.
- H2O + NADP+ + Succinic semialdehyde <-> 2 H+ + NADPH + Succinate in the cytosol. succinate-semialdehyde dehydrogenase (NADP), reversible (EC 1.2.1.16), encoded by g.207318.CDS.1546.

tRNA Charging
- L-Glutamyl-tRNA(Glu) + H+ + NADPH -> L-Glutamate 1-semialdehyde + NADP+ + tRNA (Glu) in the cytosol. glutamyl-tRNA reductase (EC 1.2.1.70), encoded by g.207318.CDS.113.
- ATP + L-glutamate + tRNA (Glu) -> AMP + L-Glutamyl-tRNA(Glu) + Diphosphate in the cytosol. Glutamyl-tRNA synthetase (EC 6.1.1.17), encoded by g.207318.CDS.1722.

Glyoxylate and dicarboxylate metabolism
- glyoxylate + H2O + NAD+ -> 2 H+ + NADH + oxalate(2-) in the cytosol. Glyoxylate Oxidase, encoded by g.207318.CDS.161.
- 2-phosphonatoglycolate(3-) + H2O -> glycolate + phosphate in the cytosol. Phosphoglycolate Phosphatase (EC 3.1.3.18), encoded by g.207318.CDS.184.

Tetrahydrobiopterin metabolism
- GTP + H2O -> 7,8-dihydroneopterin 3-triphosphate(4-) + Formate + H+ in the cytosol. GTP Cyclohydrolase I (EC 3.5.4.16), encoded by g.207318.CDS.151.

Miscellaneous
- CO2 + H2O <-> H+ + Bicarbonate in the cytosol. Carboxylic Acid Dissociation (EC 4.2.1.1), encoded by g.207318.CDS.140.

Squalene and cholesterol synthesis
- Isopentenyl diphosphate <-> Dimethylallyl diphosphate in the cytosol. Isopentenyl-Diphosphate D-Isomerase (EC 5.3.3.2), encoded by g.207318.CDS.411.
- ATP + (R)-mevalonate -> (R)-5-phosphonatomevalonate(3-) + ADP + H+ in the cytosol. Mevalonate Kinase (ATP) Cytosol, encoded by g.207318.CDS.1277.

Lipopolysaccharide biosynthesis
- CTP + 3-Deoxy-D-manno-2-octulosonate -> CMP-3-deoxy-D-manno-octulosonate + Diphosphate in the cytosol. 3-deoxy-manno-octulosonate cytidylyltransferase (EC 2.7.7.38), encoded by g.207318.CDS.20.

Oxidative phosphorylation
- H2O + Diphosphate -> H+ + 2 phosphate in the cytosol. Inorganic Diphosphatase (EC 3.6.1.1), encoded by g.207318.CDS.130.

Vitamin A metabolism
- NAD+ + All-trans-Retinol <-> H+ + NADH + All-trans-Retinal in the cytosol. Retinol Dehydrogenase (All-Trans) (EC 1.1.1.1, 1.1.1.105), encoded by g.207318.CDS.338 or g.207318.CDS.1411 or g.207318.CDS.1188.

ROS detoxification
- 2 H+ + 2 superoxide -> Hydrogen peroxide + O2 in the cytosol. Superoxide Dismutase (EC 1.15.1.1), encoded by g.207318.CDS.662.
- Hydrogen peroxide + Reduced thioredoxin -> 2 H2O + Oxidized thioredoxin in the cytosol. hydrogen peroxide reductase (thioredoxin) (EC 1.11.1.7), encoded by g.207318.CDS.341 or g.207318.CDS.1054.

Others
- H2O + Peptide-L-methionine + Oxidized thioredoxin <-> Peptide-L-methionine (R)-S-oxide + Reduced thioredoxin in the cytosol. Peptide-methionine thioredoxin-disulfide S-oxidoreductase, encoded by g.207318.CDS.930.

Sulfur metabolism
- H+ + NADPH + Oxidized thioredoxin <-> NADP+ + Reduced thioredoxin in the cytosol. Thioredoxin reductase (EC 1.8.1.9), encoded by g.207318.CDS.186.
- 2 Reduced glutathione + thiosulfate(2-) <-> Oxidized glutathione + Hydrogen sulfide + Sulfite in the cytosol. Thiosulfate thiol sulfurtransferase, encoded by g.207318.CDS.1419.

CoA catabolism
- N-[(R)-pantothenoyl]-L-cysteinate + ATP <-> N-((R)-4-Phosphopantothenoyl)-L-cysteine + ADP + H+ in the cytosol. ATP:Pantothenate 4-Phosphotransferase (EC 2.7.1.33), encoded by g.207318.CDS.394 or g.207318.CDS.162.

Bile acid synthesis
- NAD+ + 5beta-cholestane-3alpha,7alpha,26-triol <-> H+ + NADH + 3alpha,7alpha-dihydroxy-5beta-cholestan-26-al in the cytosol. Alcohol Dehydrogenase Bile Acid Biosynthesis, encoded by g.207318.CDS.338 or g.207318.CDS.1411 or g.207318.CDS.1188.